halo_metacycmodel_50 (Halo-GEM): biotin-carboxyl carrier protein assembly
Organism: an organism that the file does not name
3 reactions and 4 genes.

1. biotin--[acetyl-CoA carboxylase] synthetase;biotin-[acetyl-CoA-carboxylase] ligase (BIOTINLIG-RXN), EC 6.3.4.15
   ATP + 3-methylcrotonoyl-CoA-carboxylase-lysine + biotin => AMP + BCCP-biotin-L-lysine + diphosphate + H+  (system)
   Genes: g2102

2. acetyl-CoA carboxyltransferase;acetyl-CoA carboxylase;acetyl-CoA carboxytransferase;acetyl/propionyl-coa carboxylase alpha chain;Biotin carboxylase;acetyl CoA carboxytransferase (RXN0-5055), EC 2.1.3.15
   acetyl-CoA + a [BCCP dimer]-N6-carboxybiotinyl-L-lysine => malonyl-CoA + a [BCCP dimer]-N6-biotinyl-L-lysine  (system)
   Genes: g2476 or g3638

3. biotin carboxylase;Biotin carboxylase (BIOTIN-CARBOXYL-RXN), EC 6.3.4.14
   ATP + hydrogencarbonate + a [BCCP dimer]-N6-biotinyl-L-lysine => ADP + H+ + phosphate + a [BCCP dimer]-N6-carboxybiotinyl-L-lysine  (system)
   Genes: g0079

Genes: g2476, g3638, g0079, g2102